AGORA2 Salmonella enterica subsp enterica serovar Montevideo str CT 02035320: Phenylalanine metabolism
Organism: Salmonella enterica subsp enterica serovar Montevideo str CT 02035320
12 reactions and 20 genes.

1. L-Arogenate hydro-lyase (AROH), EC 4.2.1.51
   L-Arogenate + proton => Carbon dioxide + Water + L-phenylalanine  (cytosol)
   Genes: 984242.3.218_14.peg

2. Phenylalanine Transaminase (PHETA1), EC 2.6.1.1, 2.6.1.42, 2.6.1.5, 2.6.1.57, 2.6.1.58, 2.6.1.9
   2-Oxoglutarate + L-phenylalanine <=> L-glutamate + keto-phenylpyruvate  (cytosol)
   Genes: 984242.3.12_20.peg or 984242.3.2036_21.peg or 984242.3.2081_21.peg or 984242.3.2846_21.peg or 984242.3.3753_16.peg

3. 3-deoxy-D-arabino-heptulosonate 7-phosphate synthetase (DDPA), EC 4.1.2.15
   D-Erythrose 4-phosphate + Water + Phosphoenolpyruvate => 2-Dehydro-3-deoxy-D-arabino-heptonate 7-phosphate + hydrogenphosphate  (cytosol)
   Genes: unknown genes and (QX46_RS08830 or QX46_RS13010 or QX46_RS16555)

4. 3-dehydroquinate synthase (DHQS), EC 4.2.3.4
   2-Dehydro-3-deoxy-D-arabino-heptonate 7-phosphate => 3-Dehydroquinate + hydrogenphosphate  (cytosol)
   Genes: QX46_RS02450

5. 3-dehydroquinate dehydratase, irreversible (DHQTi), EC 4.2.1.10
   3-Dehydroquinate => 3-Dehydroshikimate + Water  (cytosol)
   Genes: QX46_RS08775

6. shikimate dehydrogenase (SHK3Dr), EC 1.1.1.25
   3-Dehydroshikimate + proton + Nicotinamide adenine dinucleotide phosphate - reduced <=> Nicotinamide adenine dinucleotide phosphate + Shikimate  (cytosol)
   Genes: QX46_RS07220 or QX46_RS08770 or QX46_RS20835

7. shikimate kinase (SHKK), EC 2.7.1.71
   ATP + Shikimate => ADP + proton + Shikimate 5-phosphate  (cytosol)
   Genes: 984242.3.505_1.peg or 984242.3.655_3.peg

8. 3-phosphoshikimate 1-carboxyvinyltransferase (PSCVT), EC 2.5.1.19
   Phosphoenolpyruvate + Shikimate 5-phosphate <=> 5-O-(1-Carboxyvinyl)-3-phosphoshikimate + hydrogenphosphate  (cytosol)
   Genes: 984242.3.2825_6.peg

9. chorismate synthase (CHORS), EC 4.2.3.5
   5-O-(1-Carboxyvinyl)-3-phosphoshikimate => chorismate + hydrogenphosphate  (cytosol)
   Genes: 984242.3.4400.peg

10. chorismate mutase (CHORM), EC 5.4.99.5
   chorismate => Prephenate  (cytosol)
   Genes: 984242.3.3373_10_23.peg or 984242.3.3375_10_13.peg

11. L-arogenate:2-oxoglutarate aminotransferase (LARGNAT), EC 2.6.1.57
   L-Arogenate + Oxaloacetate <=> L-aspartate + Prephenate  (cytosol)
   Genes: 984242.3.12_20.peg or 984242.3.2036_21.peg or 984242.3.2081_21.peg or 984242.3.2846_21.peg or 984242.3.3753_16.peg

12. prephenate dehydratase (PPNDH), EC 4.2.1.51
   proton + Prephenate => Carbon dioxide + Water + keto-phenylpyruvate  (cytosol)
   Genes: 984242.3.218_14.peg or 984242.3.3375_10_13.peg